Glycine, serine and threonine metabolism in Saccharomyces cerevisiae S288C
Subsystem of sboModelWorkspacePostProteins (franciscozorrilla/Chalmers-iGEM2018), a genome-scale metabolic model of Saccharomyces cerevisiae S288C. It holds 47 reactions and 35 genes.

reaction | equation | compartment | EC | gene rule | PMID
4-hydroxy-L-threonine synthase | 4-(phosphonooxy)-L-threonine + H2O -> 4-hydroxy-L-threonine + phosphate | cytoplasm | 4.2.3.1 | THR4 | -
alanine glyoxylate aminotransferase | glyoxylate + L-alanine -> L-glycine + pyruvate | cytoplasm | 2.6.1.44 | AGX1 | -
glycine hydroxymethyltransferase | L-serine + THF <-> 5,10-methylenetetrahydrofolate + H2O + L-glycine | cytoplasm | 2.1.2.1 | SHM2 | -
aspartate kinase | ATP + L-aspartate -> 4-phospho-L-aspartate + ADP | cytoplasm | 2.7.2.4 | HOM3 | -
aspartate-semialdehyde dehydrogenase | 4-phospho-L-aspartate + H+ + NADPH -> L-aspartate 4-semialdehyde + NADP(+) + phosphate | cytoplasm | 1.2.1.11 | HOM2 | -
homoserine dehydrogenase (NADH) | H+ + L-aspartate 4-semialdehyde + NADH -> L-homoserine + NAD | cytoplasm | 1.1.1.3 | HOM6 | -
homoserine kinase | ATP + L-homoserine -> ADP + H+ + O-phospho-L-homoserine | cytoplasm | 2.7.1.39 | THR1 | -
threonine synthase | H2O + O-phospho-L-homoserine -> L-threonine + phosphate | cytoplasm | 4.2.3.1 | THR4 | -
L-threonine deaminase | L-threonine -> 2-oxobutanoate + ammonium | cytoplasm | 4.3.1.17, 4.3.1.19 | CHA1 | -
threonine aldolase | L-threonine -> acetaldehyde + L-glycine | cytoplasm | 4.1.2.48 | GLY1 | -
homoserine dehydrogenase (NADP) | H+ + L-aspartate 4-semialdehyde + NADPH -> L-homoserine + NADP(+) | cytoplasm | 1.1.1.3 | HOM6 | -
L-allo-threonine dehydrogenase | L-allothreonine + NADP(+) <-> H+ + L-2-amino-3-oxobutanoate + NADPH | cytoplasm | 1.1.1.381 | ORA1 | -
L-serine dehydrogenase | L-serine + NADP(+) -> H+ + L-alpha-formylglycine + NADPH | cytoplasm | 1.1.1.381 | ORA1 | -
diphosphoglyceromutase | 1,3-bisphospho-D-glycerate <-> 2,3-bisphospho-D-glyceric acid + H+ | cytoplasm | 5.4.2.11 | GPM1 | -
glycine hydroxymethyltransferase | L-serine + THF <-> 5,10-methylenetetrahydrofolate + H2O + L-glycine | mitochondrion | 2.1.2.1 | SHM1 | -
5-aminolevulinate synthase | H+ + L-glycine + succinyl-CoA -> 5-aminolevulinate + carbon dioxide + coenzyme A | mitochondrion | 2.3.1.37 | HEM1 | -
glycine cleavage system | L-glycine + NAD + THF -> 5,10-methylenetetrahydrofolate + ammonium + carbon dioxide + NADH | mitochondrion | 1.4.4.2, 1.8.1.4, 2.1.2.10 | GCV3 and GCV1 and LPD1 and GCV2 | -
glycine-cleavage complex (lipoamide) | H+ + L-glycine + lipoamide -> carbon dioxide + S(8)-aminomethyldihydrolipoamide | mitochondrion | 1.4.4.2, 1.8.1.4, 2.1.2.10 | GCV3 and GCV1 and LPD1 and GCV2 | -
glycine-cleavage system (lipoamide) | S(8)-aminomethyldihydrolipoamide + THF -> 5,10-methylenetetrahydrofolate + ammonium + dihydrolipoamide | mitochondrion | 1.4.4.2, 1.8.1.4, 2.1.2.10 | GCV3 and GCV1 and LPD1 and GCV2 | -
glycine-cleavage complex (lipoamide) | dihydrolipoamide + NAD -> H+ + lipoamide + NADH | mitochondrion | 1.2.4.2, 1.4.4.2, 1.8.1.4, 2.1.2.10, 2.3.1.61 | (GCV3 and GCV1 and LPD1 and GCV2) or (KGD2 and LPD1 and KGD1) | -
oxoglutarate dehydrogenase (lipoamide) | 2-oxoglutarate + H+ + lipoamide -> carbon dioxide + S(8)-succinyldihydrolipoamide | mitochondrion | 1.2.4.2, 1.8.1.4, 2.3.1.61 | KGD2 and LPD1 and KGD1 | -
oxoglutarate dehydrogenase (dihydrolipoamide S-succinyltransferase) | coenzyme A + S(8)-succinyldihydrolipoamide -> dihydrolipoamide + succinyl-CoA | mitochondrion | 1.2.4.2, 1.8.1.4, 2.3.1.61 | KGD2 and LPD1 and KGD1 | -
glycine-cleavage complex (lipoylprotein) | H+ + L-glycine + lipoylprotein -> carbon dioxide + S(8)-aminomethyldihydrolipoylprotein | mitochondrion | 1.4.4.2, 1.8.1.4, 2.1.2.10 | GCV3 and GCV1 and LPD1 and GCV2 | -
glycine-cleavage complex (lipoylprotein) | S(8)-aminomethyldihydrolipoylprotein + THF -> 5,10-methylenetetrahydrofolate + ammonium + dihydrolipoylprotein | mitochondrion | 1.4.4.2, 1.8.1.4, 2.1.2.10 | GCV3 and GCV1 and LPD1 and GCV2 | -
glycine-cleavage complex (lipoylprotein) | dihydrolipoylprotein + NAD -> H+ + lipoylprotein + NADH | mitochondrion | 1.4.4.2, 1.8.1.4, 2.1.2.10 | GCV3 and GCV1 and LPD1 and GCV2 | -
L-allo-threonine aldolase | L-allothreonine -> acetaldehyde + L-glycine | cytoplasm | 4.1.2.48 | GLY1 | -
L-threonine deaminase | L-threonine -> 2-oxobutanoate + ammonium | mitochondrion | 4.3.1.19 | ILV1 | -
phosphoglycerate dehydrogenase | 3-phosphonato-D-glycerate(3-) + NAD -> 3-phospho-hydroxypyruvate + H+ + NADH | cytoplasm | 1.1.1.399, 1.1.1.95 | SER3 or SER33 | -
phosphoserine transaminase | 3-phospho-hydroxypyruvate + L-glutamate -> 2-oxoglutarate + 3-phospho-serine | cytoplasm | 2.6.1.52 | SER1 | -
phosphoserine phosphatase (L-serine) | 3-phospho-serine + H2O -> L-serine + phosphate | cytoplasm | 3.1.3.3 | SER2 | -
cystathionine beta-synthase | L-homocysteine + L-serine -> H2O + L-cystathionine | cytoplasm | 4.2.1.22 | CYS4 | -
cystathionine g-lyase | H2O + L-cystathionine -> 2-oxobutanoate + ammonium + L-cysteine | cytoplasm | 4.4.1.1 | CYS3 | -
O-succinylhomoserine lyase (L-cysteine) | L-cysteine + O-succinyl-L-homoserine <-> H+ + L-cystathionine + succinate | cytoplasm | 4.4.1.1 | HSU1 or YML082W or CYS3 | -
L-serine deaminase | L-serine -> ammonium + pyruvate | cytoplasm | 4.3.1.17, 4.3.1.19 | CHA1 | -
tryptophan synthase (indoleglycerol phosphate) | 1-C-(indol-3-yl)glycerol 3-phosphate + L-serine -> glyceraldehyde 3-phosphate + H2O + L-tryptophan | cytoplasm | 4.2.1.20 | TRP5 | -
phosphoglycerate mutase | 3-phosphonato-D-glycerate(3-) <-> 2-phospho-D-glyceric acid | cytoplasm | 5.4.2.11 | GPM1 | -
pyruvate dehydrogenase | coenzyme A + NAD + pyruvate -> acetyl-CoA + carbon dioxide + NADH | mitochondrion | 1.2.4.1, 1.8.1.4, 2.3.1.12 | PDB1 and PDA1 and LPD1 and PDX1 and LAT1 | -
tetrahydrofolate aminomethyltransferase | 5,10-methenyl-THF + H2O -> 5-formyltetrahydrofolic acid + H+ | mitochondrion | 1.4.4.2, 1.8.1.4, 2.1.2.10 | GCV3 and GCV1 and LPD1 and GCV2 | -
sedoheptulose bisphosphatase | sedoheptulose 1,7-bisphosphate -> phosphate + sedoheptulose 7-phosphate | cytoplasm | 3.1.3.37 | SHB17 | -
PS synthase (1-16:0, 2-16:1), ER membrane | CDP-diacylglycerol (1-16:0, 2-16:1) + L-serine -> H+ + CMP + phosphatidyl-L-serine (1-16:0, 2-16:1) | endoplasmic reticulum membrane | 2.7.8.8 | CHO1 | -
PS synthase (1-16:1, 2-16:1), ER membrane | CDP-diacylglycerol (1-16:1, 2-16:1) + L-serine -> H+ + CMP + phosphatidyl-L-serine (1-16:1, 2-16:1) | endoplasmic reticulum membrane | 2.7.8.8 | CHO1 | -
PS synthase (1-18:0, 2-16:1), ER membrane | CDP-diacylglycerol (1-18:0, 2-16:1) + L-serine -> H+ + CMP + phosphatidyl-L-serine (1-18:0, 2-16:1) | endoplasmic reticulum membrane | 2.7.8.8 | CHO1 | -
PS synthase (1-18:1, 2-16:1), ER membrane | CDP-diacylglycerol (1-18:1, 2-16:1) + L-serine -> H+ + CMP + phosphatidyl-L-serine (1-18:1, 2-16:1) | endoplasmic reticulum membrane | 2.7.8.8 | CHO1 | -
PS synthase (1-16:0, 2-18:1), ER membrane | CDP-diacylglycerol (1-16:0, 2-18:1) + L-serine -> H+ + CMP + phosphatidyl-L-serine (1-16:0, 2-18:1) | endoplasmic reticulum membrane | 2.7.8.8 | CHO1 | -
PS synthase (1-16:1, 2-18:1), ER membrane | CDP-diacylglycerol (1-16:1, 2-18:1) + L-serine -> H+ + CMP + phosphatidyl-L-serine (1-16:1, 2-18:1) | endoplasmic reticulum membrane | 2.7.8.8 | CHO1 | -
PS synthase (1-18:0, 2-18:1), ER membrane | CDP-diacylglycerol (1-18:0, 2-18:1) + L-serine -> H+ + CMP + phosphatidyl-L-serine (1-18:0, 2-18:1) | endoplasmic reticulum membrane | 2.7.8.8 | CHO1 | -
PS synthase (1-18:1, 2-18:1), ER membrane | CDP-diacylglycerol (1-18:1, 2-18:1) + L-serine -> H+ + CMP + phosphatidyl-L-serine (1-18:1, 2-18:1) | endoplasmic reticulum membrane | 2.7.8.8 | CHO1 | -